KBase model GCF_000190435.1: Exchange and demand reactions
Organism: Sphaerochaeta globosa str. Buddy
103 reactions.

Boundary reactions, extracellular space, leaves the system: Gly-Gln; ARSENOBETAINE; Amylotriose; BET; Gly-Cys; Choline sulfate; D-Mannitol; L-methionine R-oxide; Sulfoacetate; hexanesulfonate; Gly-Met; Taurine; Spermidine; Maltohexaose; L-Cysteate; chromate; gly-asp-L; Vitamin B12; N-Acetyl-D-glucosamine; Butyro-betaine; Fumarate; Gly-Phe; Ornithine; Thyminose; Glycerol-3-phosphate; Isethionate; Thiamin; D-Methionine; Sorbitol; Hg2+; Sucrose; Maltose; MOPS; Ala-His; Uracil; Ursin; Cys-Gly; Ala-Gln; L-Valine; Cd2+; BIOT; LACT; L-alanylglycine; Cbl; Ala-Leu; L-Methionine S-oxide; GLUM; L-Arabinose; Pb; L-Methionine; CO2; Succinate; Vitamin B12r; L-Arginine; Gly-Tyr; Carnitine; Galactose; ala-L-asp-L; Gly-Leu; methanesulfonate; ala-L-glu-L; L-Lysine; gly-glu-L; met-L-ala-L; L-Leucine; D-Ribose; gly-pro-L; Putrescine; TRHL; L-Proline; 2-keto-3-deoxygluconate; ethanesulfonate; Salicin; L-Isoleucine; Dulcose; D-Mannose; HYXN; butanesulfonate; Choline; ala-L-Thr-L; crotonobetaine; gly-asn-L; D-Fructose.
Boundary reactions, extracellular space, both ways: Fe2+; Ca2+; O2; H+; Sulfate; Mn2+; Cl-; fe3; K+; Co2+; Phosphate; Cu2+; Mg; Zn2+; D-Glucose; NH3; Na+; H2O.
Boundary reactions, cytosol, leaves the system: Biomass; glycogen(n-1).